AGORA2 Escherichia coli KTE209: Nucleotide salvage pathway
Organism: Escherichia coli KTE209
4 reactions and 6 genes.

- Adenine + 5-Phospho-alpha-D-ribose 1-diphosphate -> AMP + Diphosphate in the cytosol. Adenine Phosphoribosyltransferase (EC 2.4.2.7, 2.4.2.8), encoded by A15S_RS08255 or WP_000127356.1.
- Guanine + 5-Phospho-alpha-D-ribose 1-diphosphate -> GMP + Diphosphate in the cytosol. Guanine Phosphoribosyltransferase (EC 2.4.2.22, 2.4.2.7, 2.4.2.8), encoded by A15S_RS09980 or A15S_RS09115.
- Hypoxanthine + 5-Phospho-alpha-D-ribose 1-diphosphate -> IMP + Diphosphate in the cytosol. Hypoxanthine Phosphoribosyltransferase (Hypoxanthine) (EC 2.4.2.8), encoded by A15S_RS09980.
- 5-Phospho-alpha-D-ribose 1-diphosphate + uracil -> Diphosphate + UMP in the cytosol. uracil phosphoribosyltransferase (EC 2.4.2.9), encoded by (WP_001295473.1 or A15S_RS21075) and unknown gene.